One subsystem of AGORA2 Staphylococcus aureus PPUKM 332 2009, a genome-scale metabolic model of Staphylococcus aureus PPUKM 332 2009, version 2.01: 9 reactions and 14 genes.

reaction | equation | compartment | EC | gene rule | PMID
Acetyl Coenzyme A C-Acetyltransferase | 2 Acetyl-CoA ⇌ Acetoacetyl-CoA + CoA | cytosol | 2.3.1.9 | (C767_RS0103145 or C767_RS0101980 or C767_RS0101125) or (C767_RS0103145 or C767_RS0101980) | -
anthranilate synthase | chorismate + L-glutamine → anthranilate + L-glutamate + H+ + Pyruvate | cytosol | 4.1.3.27 | 1235276.3.1418_1.peg or 1235276.3.1419_2.peg | -
anthranilate phosphoribosyltransferase | anthranilate + 5-Phospho-alpha-D-ribose 1-diphosphate → Diphosphate + N-(5-Phospho-D-ribosyl)anthranilate | cytosol | 2.4.2.18 | 1235276.3.1420_5.peg | -
phosphoribosylanthranilate isomerase | N-(5-Phospho-D-ribosyl)anthranilate ⇌ 1-(2-Carboxyphenylamino)-1-deoxy-D-ribulose 5-phosphate | cytosol | 5.3.1.24 | 1235276.3.1422_6.peg | -
indole-3-glycerol-phosphate synthase | 1-(2-Carboxyphenylamino)-1-deoxy-D-ribulose 5-phosphate + H+ → C-(3-Indolyl)-glycerol 3-phosphate + CO2 + H2O | cytosol | 4.1.1.48 | 1235276.3.1421_9.peg | -
tryptophan synthase (indoleglycerol phosphate) | C-(3-Indolyl)-glycerol 3-phosphate + L-serine → Glyceraldehyde 3-phosphate + H2O + L-tryptophan | cytosol | 4.2.1.20 | 1235276.3.1423_11.peg or 1235276.3.1424_10.peg or 1235276.3.1425_10.peg | -
(1S,2R)-1-C-(indol-3-yl)glycerol 3-phosphate | C-(3-Indolyl)-glycerol 3-phosphate ⇌ Glyceraldehyde 3-phosphate + Indole | cytosol | 4.2.1.20 | unknown gene and C767_RS0106990 | -
tryptophan synthase (indole) | Indole + L-serine → H2O + L-tryptophan | cytosol | 4.2.1.122, 4.2.1.20 | C767_RS0106990 and unknown gene | -
anthranilate synthase 2 | chorismate + Ammonium → anthranilate + H2O + H+ + Pyruvate | cytosol | 4.1.3.27 | C767_RS0106965 and C767_RS0106970 | -

Genes: C767_RS0103145, C767_RS0101980, C767_RS0101125, 1235276.3.1420_5.peg, 1235276.3.1418_1.peg, 1235276.3.1419_2.peg, C767_RS0106965, C767_RS0106970, 1235276.3.1421_9.peg, 1235276.3.1422_6.peg, 1235276.3.1423_11.peg, 1235276.3.1424_10.peg, 1235276.3.1425_10.peg, C767_RS0106990

Subsystem: Tryptophan metabolism